AGORA2 Escherichia coli KTE82: Geraniol degradation
Organism: Escherichia coli KTE82
4 reactions and 11 genes.

reaction | equation | compartment | EC | gene rule | PMID
GDPDPL: geranyl-diphosphate diphosphate-lyase [(3R)-linalool-forming] | Geranyl diphosphate + H2O <=> (3R)-Linalool + Diphosphate | cytosol | - | WGM_RS19075 or WP_001309396.1 | -
GRNLOR: geranial:NAD+ oxidoreductase | H2O + NAD+ + trans-Citral <=> Geranic acid + 2 H+ + NADH | cytosol | - | WP_000799946.1 or WP_001289182.1 or WGM_RS05950 | -
HMHOR: 3-hydroxy-5-methylhex-4-enoyl-CoA:NAD+ oxidoreductase | 3-Hydroxy-5-methylhex-4-enoyl-CoA + NAD+ <=> 5-Methyl-3-oxo-4-hexenoyl-CoA + H+ + NADH | cytosol | - | WGM_RS11085 or WGM_RS03690 | -
HMPGCOAAL: 3-hydroxy-3-(4-methylpent-3-en-1-yl)glutaryl-CoA acetate-lyase | 3-Hydroxy-3-(4-methylpent-3-en-1-yl)glutaryl-CoA <=> 7-Methyl-3-oxo-6-octenoyl-CoA + Acetate | cytosol | - | WGM_RS06895 or WP_001149834.1 or WGM_RS13535 or WP_000224714.1 | -

Genes: WGM_RS19075, WP_001309396.1, WP_000799946.1, WP_001289182.1, WGM_RS05950, WGM_RS11085, WGM_RS03690, WGM_RS06895, WP_001149834.1, WGM_RS13535, WP_000224714.1